AGORA2 Staphylococcus aureus M0999: Biotin metabolism
Organism: Staphylococcus aureus M0999
4 reactions and 5 genes.

1. 8-amino-7-oxononanoate synthase (AOXSr), EC 2.3.1.47
   L-alanine + proton + Pimeloyl-CoA <=> 8-Amino-7-oxononanoate + Carbon dioxide + Coenzyme A  (cytosol)

2. adenosylmethionine-8-amino-7-oxononanoate transaminase (AMAOTr), EC 2.6.1.62
   8-Amino-7-oxononanoate + S-Adenosyl-L-methionine <=> S-Adenosyl-4-methylthio-2-oxobutanoate + 7,8-Diaminononanoate  (cytosol)
   Genes: 1158706.3.2338.peg

3. biotin-carboxyl-carrier-protein:carbon-dioxide ligase (ADP-forming) (BTNCLi)
   Holocarboxylase (biotin covalent bound to Lys residue of apoC) + ATP + Bicarbonate => ADP + Carboxybiotin-carboxyl-carrier protein + proton + hydrogenphosphate  (cytosol)
   Genes: unknown gene and U3Y_RS11200 and U3Y_RS10855 and U3Y_RS11205

4. Biotin synthase (BTS4), EC 2.8.1.6
   S-Adenosyl-L-methionine + Dethiobiotin + Sulfur => Biotin + 5-Deoxyadenosine + proton + L-methionine  (cytosol)
   Genes: 1158706.3.2337.peg

Genes: 1158706.3.2338.peg, U3Y_RS11200, U3Y_RS10855, U3Y_RS11205, 1158706.3.2337.peg